Amino Acid Metabolism in Achromobacter xylosoxidans
Subsystem of Achromobacter xylosoxidans GCA_044069285.1 (cristalzucsd/Achromobacter_xylosoxidans), a genome-scale metabolic model of Achromobacter xylosoxidans. It holds 4 reactions.
The model file names no subsystems; reactions are grouped by the subsystem or pathway that their identifiers have in BiGG, VMH, KEGG or MetaCyc, so a group may be only a fragment of its pathway.

1. Aminopeptidase (AMPEP8)
   H2O + Gly glu L ⇌ L-Glutamate + Glycine  (cytoplasm)

2. Aminopeptidase (AMPEP12)
   H2O + Gly asn L ⇌ Glycine + L-Asparagine  (cytoplasm)

3. Aminopeptidase (AMPEP11)
   H2O + Gly pro L → Glycine + L-Proline  (cytoplasm)

4. Aminopeptidase (AMPEP13)
   H2O + Ala L asp L ⇌ L-Aspartate + L-Alanine  (cytoplasm)